One subsystem of AGORA2 Bacteroides uniformis dnLKV2, a genome-scale metabolic model of Bacteroides uniformis dnLKV2, version 2.01: 4 reactions and 7 genes.

reaction | equation | compartment | EC | gene rule | PMID
Glycoaldehyde:CO2 ligase | CO2 + glycolaldehyde → H+ + 3-hydroxypyruvate | cytosol | 4.1.1.40 | C801_RS05710 | -
Glycerate Kinase | ATP + D-glycerate → D-Glycerate 2-phosphate + ADP + H+ | cytosol | 2.7.1.165, 2.7.1.31 | WP_016273219.1 or C801_RS10095 | -
lacaldehyde reductase (S-propane-1,2-diol forming) | H+ + (S)-lactaldehyde + NADH ⇌ (S)-propane-1,2-diol + NAD+ | cytosol | 1.1.1.77 | (WP_034523039.1 or C801_RS16190) or (C801_RS16190 or WP_034523039.1) | -
Phosphoglycolate Phosphatase | 2-phosphonatoglycolate(3-) + H2O → glycolate + phosphate | cytosol | 3.1.3.18 | C801_RS05400 or C801_RS16375 | -

Subsystem: Glyoxylate and dicarboxylate metabolism